Longilinea_sp (FreilichLab/Supplementary_methanogenesis): Naphthalene degradation
Organism: an organism or community that the file does not name
3 reactions and 1 gene.
The model file names no subsystems; reactions are grouped by the subsystem or pathway that their identifiers have in BiGG, VMH, KEGG or MetaCyc, so a group may be only a fragment of its pathway.

reaction | equation | compartment | EC | gene rule | PMID
rxn07524_c0: salicylate NADPH oxygen oxidoreductase 5 hydroxylating | NADP + Gentisate + H2O -> H+ + O2 + NADPH + SALC | cytosol_0 | 1.14.13.- | - | -
rxn04726_c0: 1 hydroxymethylnaphthalene NAD plus oxidoreductase | 1-Naphthalenemethanol + NAD <-> H+ + 1-Naphthaldehyde + NADH | cytosol_0 | 1.1.1.1 | fig_6666666_929602_peg_1132 | -
rxn04736_c0: 2 naphthylmethanol NAD plus oxidoreductase | (2-Naphthyl)methanol + NAD <-> H+ + 2-Naphthaldehyde + NADH | cytosol_0 | 1.1.1.1 | fig_6666666_929602_peg_1132 | -